EColiCore2 (ECC2) (klamt-lab/straindesign): Lipopolysaccharide Biosynthesis / Recycling
Organism: an organism or community that the file does not name
12 reactions.
The model file names no subsystems; reactions are grouped by the subsystem or pathway that their identifiers have in BiGG, VMH, KEGG or MetaCyc, so a group may be only a fragment of its pathway.

reaction | equation | compartment | EC | gene rule | PMID
K2L4Aabctex: KDO(2)-lipid IV A transport via ABC system (periplasm to extracellular) | ATP [cytosol] + H2O [cytosol] + KDO(2)-lipidIV(A) [periplasm] => ADP [cytosol] + H+ [cytosol] + Phosphate [cytosol] + KDO(2)-lipidIV(A) [extracellular space] | several | - | - | -
KDOPS: 3-deoxy -D-manno-octulosonic -acid 8-phosphate synthase | D-Arabinose5-phosphate + H2O + Phosphoenolpyruvate => 3-Deoxy-D-manno-octulosonate8-phosphate + Phosphate | cytosol | 2.5.1.55 | - | -
KDOPP: 3-deoxy-manno-octulosonate-8-phosphatase | H2O + 3-Deoxy-D-manno-octulosonate8-phosphate => 3-Deoxy-D-manno-2-octulosonate + Phosphate | cytosol | 3.1.3.45 | - | -
KDOCT2: 3-deoxy-manno-octulosonate cytidylyltransferase | CTP + 3-Deoxy-D-manno-2-octulosonate => CMP-3-deoxy-D-manno-octulosonate + Diphosphate | cytosol | 2.7.7.38 | - | -
MOAT: 3-deoxy-D-manno-octulosonic acid transferase | CMP-3-deoxy-D-manno-octulosonate + 2,3,2#3#-Tetrakis(beta-hydroxymyristoyl)-D-glucosaminyl-1,6-beta-D-glucosamine1,4#-bisphosphate => CMP + H+ + KDO-lipidIV(A) | cytosol | 2.4.99.12 | - | -
MOAT2: 3-deoxy-D-manno-octulosonic acid transferase | CMP-3-deoxy-D-manno-octulosonate + KDO-lipidIV(A) => CMP + H+ + KDO(2)-lipidIV(A) | cytosol | 2.4.99.13 | - | -
UAGAAT: UDP-N-acetylglucosamine acyltransferase | (R)-3-Hydroxytetradecanoyl-[acyl-carrierprotein] + UDP-N-acetyl-D-glucosamine <=> acylcarrierprotein + UDP-3-O-(3-hydroxytetradecanoyl)-N-acetylglucosamine | cytosol | 2.3.1.129 | - | -
UHGADA: UDP-3-O-acetylglucosamine deacetylase | H2O + UDP-3-O-(3-hydroxytetradecanoyl)-N-acetylglucosamine => Acetate + UDP-3-O-(3-hydroxytetradecanoyl)-D-glucosamine | cytosol | 3.5.1.108 | - | -
U23GAAT: UDP-3-O-(3-hydroxymyristoyl)glucosamine acyltransferase | (R)-3-Hydroxytetradecanoyl-[acyl-carrierprotein] + UDP-3-O-(3-hydroxytetradecanoyl)-D-glucosamine => acylcarrierprotein + H+ + UDP-2,3-bis(3-hydroxytetradecanoyl)glucosamine | cytosol | 2.3.1.191 | - | -
LPADSS: Lipid A disaccaride synthase | 2,3-Bis(3-hydroxytetradecanoyl)-beta-D-glucosaminyl1-phosphate + UDP-2,3-bis(3-hydroxytetradecanoyl)glucosamine => H+ + LipidADisaccharide + UDP | cytosol | 2.4.1.182 | - | -
TDSK: Tetraacyldisaccharide 4'kinase | ATP + LipidADisaccharide => ADP + H+ + 2,3,2#3#-Tetrakis(beta-hydroxymyristoyl)-D-glucosaminyl-1,6-beta-D-glucosamine1,4#-bisphosphate | cytosol | 2.7.1.130 | - | -
USHD: UDP-sugar hydrolase | H2O + UDP-2,3-bis(3-hydroxytetradecanoyl)glucosamine => 2 H+ + 2,3-Bis(3-hydroxytetradecanoyl)-beta-D-glucosaminyl1-phosphate + UMP | cytosol | 3.6.1.54 | - | -